Pathway: Metabolic pathways - Chlamydia trachomatis Ia/SotonIa3 (part 3 of 3)
KEGG pathway ctrj01100
Organism: Chlamydia trachomatis Ia/SotonIa3 (Prokaryotes > Bacteria > Chlamydiota > Chlamydia)
Projected from a reference pathway through KEGG orthologs, so not all of it need apply to this organism.

## Further reactions
- N-Acetyl-alpha-D-galactosamine 1-phosphate <=> UDP-N-acetyl-D-galactosamine. UTP + N-Acetyl-alpha-D-galactosamine 1-phosphate <=> Diphosphate + UDP-N-acetyl-D-galactosamine (R10183, EC 2.7.7.83). Catalysed by UDP-N-acetylglucosamine/UDP-N-acetylgalactosamine diphosphorylase: SOTONIA3_00763.
- L-Arginine <=> Agmatine. L-Arginine <=> Agmatine + CO2 (R00566, EC 4.1.1.19). Catalysed by arginine decarboxylase: SOTONIA3_00393.
- Sulfite <=> Hydrogen sulfide. Hydrogen sulfide + 3 NADP+ + 3 H2O <=> Sulfite + 3 NADPH + 3 H+ (R00858, EC 1.8.1.2). Catalysed by sulfite reductase (NADPH) flavoprotein alpha-component: SOTONIA3_00461.
- Dihydrolipoylprotein <=> Lipoylprotein. Dihydrolipoylprotein + NAD+ <=> Lipoylprotein + NADH + H+ (R03815, EC 1.8.1.4). Catalysed by dihydrolipoyl dehydrogenase: SOTONIA3_00593.
- Phenylpyruvate <=> L-Phenylalanine. L-Phenylalanine + 2-Oxoglutarate <=> Phenylpyruvate + L-Glutamate (R00694, EC 2.6.1.1). Catalysed by aspartate aminotransferase: SOTONIA3_00678.
- Starch <=> D-Glucose 1-phosphate. Starch + Orthophosphate <=> Amylose + D-Glucose 1-phosphate (R02111, EC 2.4.1.1). Catalysed by glycogen phosphorylase: SOTONIA3_00259; 4-alpha-glucanotransferase: SOTONIA3_00089.
- 2-Oxoadipate <=> Glutaryl-CoA. 2-Oxoadipate + CoA + NAD+ <=> Glutaryl-CoA + CO2 + NADH + H+ (R01933, EC 1.2.1.-). Catalysed by dihydrolipoyl dehydrogenase: SOTONIA3_00593; 2-oxoglutarate dehydrogenase E2 component (dihydrolipoamide succinyltransferase): SOTONIA3_00057, SOTONIA3_00421.
- Malonyl-[acyl-carrier protein] + Hexadecanoyl-[acp] <=> 3-Oxostearoyl-[acp]. Hexadecanoyl-[acp] + Malonyl-[acyl-carrier protein] <=> 3-Oxostearoyl-[acp] + Acyl-carrier protein + CO2 (R07762, EC 2.3.1.179). Catalysed by 3-oxoacyl-[acyl-carrier-protein] synthase II: SOTONIA3_00826.
- 3-Oxostearoyl-[acp] <=> (3R)-3-Hydroxyoctadecanoyl-[acyl-carrier protein]. 3-Oxostearoyl-[acp] + NADPH + H+ <=> (3R)-3-Hydroxyoctadecanoyl-[acyl-carrier protein] + NADP+ (R07763, EC 1.1.1.100). Catalysed by 3-oxoacyl-[acyl-carrier protein] reductase: SOTONIA3_00248.
- (3R)-3-Hydroxyoctadecanoyl-[acyl-carrier protein] <=> (2E)-Octadecenoyl-[acp]. (3R)-3-Hydroxyoctadecanoyl-[acyl-carrier protein] <=> (2E)-Octadecenoyl-[acp] + H2O (R07764, EC 2.3.1.-, 4.2.1.-). Catalysed by 3-hydroxyacyl-[acyl-carrier-protein] dehydratase: SOTONIA3_00566.
- (2E)-Octadecenoyl-[acp] <=> Octadecanoyl-[acyl-carrier protein]. (2E)-Octadecenoyl-[acp] + NADH + H+ <=> Octadecanoyl-[acyl-carrier protein] + NAD+ (R07765, EC 1.3.1.9). Catalysed by enoyl-[acyl-carrier protein] reductase I: SOTONIA3_00106.
- Octanoic acid <=> [Lipoyl-carrier protein E2]-N6-octanoyl-L-lysine. ATP + Octanoic acid + Lipoyl-carrier protein E2 <=> [Lipoyl-carrier protein E2]-N6-octanoyl-L-lysine + AMP + Diphosphate (R12429, EC 6.3.1.20). Catalysed by lipoate---protein ligase: SOTONIA3_00296, SOTONIA3_00532.
- CoA <=> Acyl-carrier protein. CoA + Apo-[acyl-carrier protein] <=> Adenosine 3',5'-bisphosphate + Acyl-carrier protein (R01625, EC 2.7.8.7). Catalysed by holo-[acyl-carrier protein] synthase: SOTONIA3_00102.
- (4R)-4-Hydroxy-2-oxoglutarate <=> L-erythro-4-Hydroxyglutamate. L-erythro-4-Hydroxyglutamate + 2-Oxoglutarate <=> (4R)-4-Hydroxy-2-oxoglutarate + L-Glutamate (R05052, EC 2.6.1.1). Catalysed by aspartate aminotransferase: SOTONIA3_00678.
- alpha-D-Ribose 1,2-cyclic phosphate 5-phosphate <=> D-Ribose 1,5-bisphosphate. alpha-D-Ribose 1,2-cyclic phosphate 5-phosphate + H2O <=> D-Ribose 1,5-bisphosphate (R10205, EC 3.1.4.55). Catalysed by phosphoribosyl 1,2-cyclic phosphate phosphodiesterase: SOTONIA3_00400.
- Pyruvate <=> Acetyl-CoA. Pyruvate + CoA + NAD+ <=> Acetyl-CoA + CO2 + NADH + H+ (R00209, EC 1.2.1.104). Catalysed by pyruvate dehydrogenase E1 component subunit alpha: SOTONIA3_00256; pyruvate dehydrogenase E1 component subunit beta: SOTONIA3_00257; dihydrolipoyl dehydrogenase: SOTONIA3_00593; pyruvate dehydrogenase E2 component (dihydrolipoyllysine-residue acetyltransferase): SOTONIA3_00258.
- L-Cysteate <=> 3-Sulfopyruvate. L-Cysteate + 2-Oxoglutarate <=> 3-Sulfopyruvate + L-Glutamate (R02433, EC 2.6.1.1). Catalysed by aspartate aminotransferase: SOTONIA3_00678.
- D-Alanine <=> D-Alanyl-D-alanine. ATP + 2 D-Alanine <=> ADP + Orthophosphate + D-Alanyl-D-alanine (R01150, EC 6.3.2.4). Catalysed by D-alanine-D-alanine ligase: SOTONIA3_00818.
- 3-Sulfinylpyruvate <=> 3-Sulfino-L-alanine. 3-Sulfino-L-alanine + 2-Oxoglutarate <=> 3-Sulfinylpyruvate + L-Glutamate (R02619, EC 2.6.1.1). Catalysed by aspartate aminotransferase: SOTONIA3_00678.
- L-Cysteine + [Enzyme]-cysteine <=> [Enzyme]-S-sulfanylcysteine. [Enzyme]-cysteine + L-Cysteine <=> [Enzyme]-S-sulfanylcysteine + L-Alanine (R07460, EC 2.8.1.7). Catalysed by cysteine desulfurase: SOTONIA3_00269, SOTONIA3_00769.
- Mercaptopyruvate <=> L-Cysteine. L-Cysteine + 2-Oxoglutarate <=> Mercaptopyruvate + Glutamate (R00896, EC 2.6.1.1). Catalysed by aspartate aminotransferase: SOTONIA3_00678.
- Phosphoenolpyruvate <=> Pyruvate. Nucleoside triphosphate + Pyruvate <=> NDP + Phosphoenolpyruvate (R02320, EC 2.7.1.40). Catalysed by pyruvate kinase: SOTONIA3_00349.
- 2-Oxoglutarate <=> Succinyl-CoA. 2-Oxoglutarate + CoA + NAD+ <=> Succinyl-CoA + CO2 + NADH + H+ (R08549, EC 1.2.1.105). Catalysed by 2-oxoglutarate dehydrogenase E1 component: SOTONIA3_00056; dihydrolipoyl dehydrogenase: SOTONIA3_00593; 2-oxoglutarate dehydrogenase E2 component (dihydrolipoamide succinyltransferase): SOTONIA3_00057, SOTONIA3_00421.
- Itaconate <=> Itaconyl-CoA. ATP + Itaconate + CoA <=> ADP + Orthophosphate + Itaconyl-CoA (R02404, EC 6.2.1.5). Catalysed by succinyl-CoA synthetase alpha subunit: SOTONIA3_00881; succinyl-CoA synthetase beta subunit: SOTONIA3_00880.
- D-Fructose 6-phosphate <=> D-Fructose 1,6-bisphosphate. Diphosphate + D-Fructose 6-phosphate <=> Orthophosphate + D-Fructose 1,6-bisphosphate (R00764, EC 2.7.1.90). Catalysed by diphosphate-dependent phosphofructokinase: SOTONIA3_00214.
- GDP <=> GTP. GTP + Pyruvate <=> GDP + Phosphoenolpyruvate (R00430, EC 2.7.1.40). Catalysed by pyruvate kinase: SOTONIA3_00349.
- Xanthosine 5'-phosphate <=> Xanthosine. Xanthosine 5'-phosphate + H2O <=> Xanthosine + Orthophosphate (R02719, EC 3.1.3.5). Catalysed by 5'/3'-nucleotidase: SOTONIA3_00227.
- dGTP <=> dGMP. dGTP + H2O <=> dGMP + Diphosphate (R01855, EC 3.6.1.-). Catalysed by XTP/dITP diphosphohydrolase: SOTONIA3_00644.
- Deoxyguanosine <=> dGMP. dGMP + H2O <=> Deoxyguanosine + Orthophosphate (R01968, EC 3.1.3.5). Catalysed by 5'/3'-nucleotidase: SOTONIA3_00227.
- Dihydrofolate <=> Folate. Dihydrofolate + NAD+ <=> Folate + NADH + H+ (R02235, EC 1.5.1.3). Catalysed by dihydrofolate reductase: SOTONIA3_00651.
- Folate <=> Tetrahydrofolate. Tetrahydrofolate + 2 NAD+ <=> Folate + 2 NADH + 2 H+ (R00937, EC 1.5.1.3). Catalysed by dihydrofolate reductase: SOTONIA3_00651.
- Folinic acid <=> 5,10-Methenyltetrahydrofolate. ATP + Folinic acid + H+ <=> ADP + Orthophosphate + 5,10-Methenyltetrahydrofolate (R02301, EC 6.3.3.2). Catalysed by 5-formyltetrahydrofolate cyclo-ligase: SOTONIA3_00690.
- Tetrahydrofolate <=> 10-Formyltetrahydrofolate. L-Methionyl-tRNA + 10-Formyltetrahydrofolate <=> Tetrahydrofolate + N-Formylmethionyl-tRNA (R03940, EC 2.1.2.9). Catalysed by methionyl-tRNA formyltransferase: SOTONIA3_00564.
- Folate <=> Tetrahydrofolate. Tetrahydrofolate + 2 NADP+ <=> Folate + 2 NADPH + 2 H+ (R00940, EC 1.5.1.3). Catalysed by dihydrofolate reductase: SOTONIA3_00651.
- Dihydrofolate <=> Folate. Dihydrofolate + NADP+ <=> Folate + NADPH + H+ (R02236, EC 1.5.1.3). Catalysed by dihydrofolate reductase: SOTONIA3_00651.
- AMP <=> Adenine. AMP + H2O <=> Adenine + D-Ribose 5-phosphate (R00182, EC 3.2.2.4). Catalysed by AMP nucleosidase: SOTONIA3_00806.
- Adenosine <=> Adenine. Adenosine + Orthophosphate <=> Adenine + alpha-D-Ribose 1-phosphate (R01561, EC 2.4.2.1). Catalysed by purine-nucleoside/S-methyl-5'-thioadenosine phosphorylase / adenosine deaminase: SOTONIA3_00058.
- dATP <=> dADP. dATP + Pyruvate <=> dADP + Phosphoenolpyruvate (R01138, EC 2.7.1.40). Catalysed by pyruvate kinase: SOTONIA3_00349.
- dADP <=> dAMP. ATP + dAMP <=> ADP + dADP (R01547, EC 2.7.4.3). Catalysed by adenylate kinase: SOTONIA3_00130.
- dAMP <=> Deoxyadenosine. dAMP + H2O <=> Deoxyadenosine + Orthophosphate (R02088, EC 3.1.3.5). Catalysed by 5'/3'-nucleotidase: SOTONIA3_00227.
- Dimethylallyl diphosphate <=> tRNA containing 6-isopentenyladenosine. Dimethylallyl diphosphate + tRNA adenine <=> Diphosphate + tRNA containing 6-isopentenyladenosine (R01122, EC 2.5.1.75). Catalysed by tRNA dimethylallyltransferase: SOTONIA3_00822.
- 3-Methyl-2-oxobutanoic acid <=> L-Valine. L-Valine + H2O + NAD+ <=> 3-Methyl-2-oxobutanoic acid + Ammonia + NADH + H+ (R01434, EC 1.4.1.9). Catalysed by leucine dehydrogenase: SOTONIA3_00829.
- 3-Methyl-2-oxobutanoic acid <=> [Dihydrolipoyllysine-residue (2-methylpropanoyl)transferase] S-(2-methylpropanoyl)dihydrolipoyllysine. 3-Methyl-2-oxobutanoic acid + Enzyme N6-(lipoyl)lysine <=> [Dihydrolipoyllysine-residue (2-methylpropanoyl)transferase] S-(2-methylpropanoyl)dihydrolipoyllysine + CO2 (R01701, EC 1.2.4.4). Catalysed by 2-oxoisovalerate dehydrogenase E1 component: SOTONIA3_00358.
- 2-Oxobutanoate <=> 2-(alpha-Hydroxypropyl)thiamine diphosphate. 2-Oxobutanoate + Thiamin diphosphate <=> 2-(alpha-Hydroxypropyl)thiamine diphosphate + CO2 (R10996, EC 1.2.4.4). Catalysed by 2-oxoisovalerate dehydrogenase E1 component: SOTONIA3_00358.
- 2-(alpha-Hydroxypropyl)thiamine diphosphate <=> Enzyme N6-(S-propyldihydrolipoyl)lysine. 2-(alpha-Hydroxypropyl)thiamine diphosphate + Enzyme N6-(lipoyl)lysine <=> Enzyme N6-(S-propyldihydrolipoyl)lysine + Thiamin diphosphate (R10997, EC 1.2.4.4). Catalysed by 2-oxoisovalerate dehydrogenase E1 component: SOTONIA3_00358.
- (S)-3-Methyl-2-oxopentanoic acid <=> L-Isoleucine. L-Isoleucine + NAD+ + H2O <=> (S)-3-Methyl-2-oxopentanoic acid + Ammonia + NADH + H+ (R02196, EC 1.4.1.9). Catalysed by leucine dehydrogenase: SOTONIA3_00829.
- (S)-3-Methyl-2-oxopentanoic acid <=> [Dihydrolipoyllysine-residue (2-methylpropanoyl)transferase] S-(2-methylbutanoyl)dihydrolipoyllysine. (S)-3-Methyl-2-oxopentanoic acid + Enzyme N6-(lipoyl)lysine <=> [Dihydrolipoyllysine-residue (2-methylpropanoyl)transferase] S-(2-methylbutanoyl)dihydrolipoyllysine + CO2 (R04225, EC 1.2.4.4). Catalysed by 2-oxoisovalerate dehydrogenase E1 component: SOTONIA3_00358.
- D-Fructose 1-phosphate <=> Glycerone phosphate. D-Fructose 1-phosphate <=> Glycerone phosphate + D-Glyceraldehyde (R02568, EC 4.1.2.13). Catalysed by fructose-bisphosphate aldolase, class I: SOTONIA3_00224.
- CTP <=> CMP. CTP + H2O <=> CMP + Diphosphate (R00515, EC 3.6.1.-). Catalysed by nucleoside triphosphate pyrophosphatase: SOTONIA3_00367.
- CMP <=> Cytidine. CMP + H2O <=> Cytidine + Orthophosphate (R00511, EC 3.1.3.5). Catalysed by 5'/3'-nucleotidase: SOTONIA3_00227.
- CDP <=> CMP. ATP + CMP <=> ADP + CDP (R00512, EC 2.7.4.25). Catalysed by CMP/dCMP kinase: SOTONIA3_00479.
- dCTP <=> dUTP. dCTP + H2O <=> dUTP + Ammonia (R02325, EC 3.5.4.13). Catalysed by dCTP deaminase: SOTONIA3_00041.
- dUDP <=> dUMP. ATP + dUMP <=> ADP + dUDP (R02098, EC 2.7.4.9). Catalysed by dTMP kinase: SOTONIA3_00195.
- L-Serine <=> 5,10-Methylenetetrahydromethanopterin. L-Serine + 5,6,7,8-Tetrahydromethanopterin <=> 5,10-Methylenetetrahydromethanopterin + Glycine + H2O (R09099, EC 2.1.2.1). Catalysed by glycine hydroxymethyltransferase: SOTONIA3_00458.
- Uroporphyrinogen I <=> Coproporphyrinogen I. Uroporphyrinogen I <=> Coproporphyrinogen I + 4 CO2 (R04972, EC 4.1.1.37). Catalysed by uroporphyrinogen decarboxylase: SOTONIA3_00799.
- UMP <=> UTP. UTP + H2O <=> UMP + Diphosphate (R00662, EC 3.6.1.-). Catalysed by nucleoside triphosphate pyrophosphatase: SOTONIA3_00367.
- UMP <=> Uridine. UMP + H2O <=> Uridine + Orthophosphate (R00963, EC 3.1.3.5). Catalysed by 5'/3'-nucleotidase: SOTONIA3_00227.
- Thiamin diphosphate <=> Thiamin triphosphate. Thiamin diphosphate + ADP <=> Thiamin triphosphate + AMP (R11319, EC 2.7.4.3). Catalysed by adenylate kinase: SOTONIA3_00130.
- 2-Polyprenyl-6-methoxy-1,4-benzoquinone <=> 2-Polyprenyl-3-methyl-6-methoxy-1,4-benzoquinone. 2-Polyprenyl-6-methoxy-1,4-benzoquinone + S-Adenosyl-L-methionine <=> 2-Polyprenyl-3-methyl-6-methoxy-1,4-benzoquinone + S-Adenosyl-L-homocysteine (R08774). Catalysed by demethylmenaquinone methyltransferase / 2-methoxy-6-polyprenyl-1,4-benzoquinol methylase: SOTONIA3_00454.
- Links Ubiquinol and Ubiquinone. 2 Ubiquinol + Oxygen + 4 H+ <=> 2 Ubiquinone + 2 H2O + 4 H+ (R11325, EC 7.1.1.7). Catalysed by cytochrome bd ubiquinol oxidase subunit I: SOTONIA3_00014; cytochrome bd ubiquinol oxidase subunit II: SOTONIA3_00015.
- meso-2,6-Diaminoheptanedioate <=> UDP-N-acetylmuramoyl-L-alanyl-gamma-D-glutamyl-meso-2,6-diaminopimelate. ATP + UDP-N-acetylmuramoyl-L-alanyl-D-glutamate + meso-2,6-Diaminoheptanedioate <=> ADP + Orthophosphate + UDP-N-acetylmuramoyl-L-alanyl-gamma-D-glutamyl-meso-2,6-diaminopimelate (R02788, EC 6.3.2.13). Catalysed by UDP-N-acetylmuramoyl-L-alanyl-D-glutamate--2,6-diaminopimelate ligase: SOTONIA3_00280.
- UDP-N-acetylmuramoyl-L-alanyl-gamma-D-glutamyl-meso-2,6-diaminopimelate <=> UDP-N-acetylmuramoyl-L-alanyl-D-glutamyl-6-carboxy-L-lysyl-D-alanyl-D-alanine. ATP + UDP-N-acetylmuramoyl-L-alanyl-gamma-D-glutamyl-meso-2,6-diaminopimelate + D-Alanyl-D-alanine <=> ADP + Orthophosphate + UDP-N-acetylmuramoyl-L-alanyl-D-glutamyl-6-carboxy-L-lysyl-D-alanyl-D-alanine (R04617, EC 6.3.2.10). Catalysed by UDP-N-acetylmuramoyl-tripeptide--D-alanyl-D-alanine ligase: SOTONIA3_00812.
- UDP-N-acetylmuramoyl-L-alanyl-D-glutamyl-6-carboxy-L-lysyl-D-alanyl-D-alanine <=> Undecaprenyl-diphospho-N-acetylmuramoyl-L-alanyl-D-glutamyl-meso-2,6-diaminopimeloyl-D-alanyl-D-alanine. UDP-N-acetylmuramoyl-L-alanyl-D-glutamyl-6-carboxy-L-lysyl-D-alanyl-D-alanine + di-trans,poly-cis-Undecaprenyl phosphate <=> UMP + Undecaprenyl-diphospho-N-acetylmuramoyl-L-alanyl-D-glutamyl-meso-2,6-diaminopimeloyl-D-alanyl-D-alanine (R05630, EC 2.7.8.13). Catalysed by phospho-N-acetylmuramoyl-pentapeptide-transferase: SOTONIA3_00813.
- Undecaprenyl-diphospho-N-acetylmuramoyl-L-alanyl-D-glutamyl-meso-2,6-diaminopimeloyl-D-alanyl-D-alanine <=> Undecaprenyl-diphospho-N-acetylmuramoyl-(N-acetylglucosamine)-L-alanyl-D-glutamyl-meso-2,6-diaminopimeloyl-D-alanyl-D-alanine. Undecaprenyl-diphospho-N-acetylmuramoyl-L-alanyl-D-glutamyl-meso-2,6-diaminopimeloyl-D-alanyl-D-alanine + UDP-N-acetyl-alpha-D-glucosamine <=> Undecaprenyl-diphospho-N-acetylmuramoyl-(N-acetylglucosamine)-L-alanyl-D-glutamyl-meso-2,6-diaminopimeloyl-D-alanyl-D-alanine + UDP (R05032, EC 2.4.1.227). Catalysed by UDP-N-acetylglucosamine--N-acetylmuramyl-(pentapeptide) pyrophosphoryl-undecaprenol N-acetylglucosamine transferase: SOTONIA3_00817.
- Nicotinate D-ribonucleotide <=> Nicotinate D-ribonucleoside. Nicotinate D-ribonucleotide + H2O <=> Nicotinate D-ribonucleoside + Orthophosphate (R03346, EC 3.1.3.5). Catalysed by 5'/3'-nucleotidase: SOTONIA3_00227.
- dGDP <=> dGTP. dGTP + Pyruvate <=> dGDP + Phosphoenolpyruvate (R01858, EC 2.7.1.40). Catalysed by pyruvate kinase: SOTONIA3_00349.
- dGDP <=> dGMP. ATP + dGMP <=> ADP + dGDP (R02090, EC 2.7.4.8). Catalysed by guanylate kinase: SOTONIA3_00032.
- dCDP <=> dCMP. ATP + dCMP <=> ADP + dCDP (R01665, EC 2.7.4.25). Catalysed by CMP/dCMP kinase: SOTONIA3_00479.
- 4-Methyl-2-oxopentanoate <=> L-Leucine. L-Leucine + H2O + NAD+ <=> 4-Methyl-2-oxopentanoate + Ammonia + NADH + H+ (R01088, EC 1.4.1.9). Catalysed by leucine dehydrogenase: SOTONIA3_00829.
- Links Enzyme N6-(lipoyl)lysine + 4-Methyl-2-oxopentanoate and [Dihydrolipoyllysine-residue (2-methylpropanoyl)transferase] S-(3-methylbutanoyl)dihydrolipoyllysine. 4-Methyl-2-oxopentanoate + Enzyme N6-(lipoyl)lysine <=> [Dihydrolipoyllysine-residue (2-methylpropanoyl)transferase] S-(3-methylbutanoyl)dihydrolipoyllysine + CO2 (R01702, EC 1.2.4.4). Catalysed by 2-oxoisovalerate dehydrogenase E1 component: SOTONIA3_00358.
- Indole <=> L-Tryptophan. L-Serine + Indole <=> L-Tryptophan + H2O (R00674, EC 4.2.1.20). Catalysed by tryptophan synthase alpha chain: SOTONIA3_00175; tryptophan synthase beta chain: SOTONIA3_00174.
- dTTP <=> dTMP. dTTP + H2O <=> dTMP + Diphosphate (R11323, EC 3.6.1.-). Catalysed by nucleoside triphosphate pyrophosphatase: SOTONIA3_00367.
- Thymidine <=> dTMP. dTMP + H2O <=> Thymidine + Orthophosphate (R01569, EC 3.1.3.5). Catalysed by 5'/3'-nucleotidase: SOTONIA3_00227.
- Biotin <=> Biotinyl-5'-AMP. ATP + Biotin <=> Diphosphate + Biotinyl-5'-AMP (R01074, EC 6.3.4.15). Catalysed by BirA family transcriptional regulator, biotin operon repressor / biotin---[acetyl-CoA-carboxylase] ligase: SOTONIA3_00773.
- Biotinyl-5'-AMP <=> Holo-[carboxylase]. Biotinyl-5'-AMP + Apo-[carboxylase] <=> AMP + Holo-[carboxylase] (R05145, EC 6.3.4.15). Catalysed by BirA family transcriptional regulator, biotin operon repressor / biotin---[acetyl-CoA-carboxylase] ligase: SOTONIA3_00773.
- Maltose <=> D-Glucose. Amylose + n D-Glucose <=> n Maltose (R05196, EC 2.4.1.25). Catalysed by 4-alpha-glucanotransferase: SOTONIA3_00089.
- Tetrahydrobiopterin <=> 7,8-Dihydrobiopterin. Tetrahydrobiopterin + NADP+ <=> 7,8-Dihydrobiopterin + NADPH + H+ (R11765, EC 1.5.1.3). Catalysed by dihydrofolate reductase: SOTONIA3_00651.
- Reduced FMN <=> Prenylated FMNH2. Dimethylallyl phosphate + Reduced FMN <=> Prenylated FMNH2 + Orthophosphate (R11225, EC 2.5.1.129). Catalysed by flavin prenyltransferase: SOTONIA3_00229.
- D-Tagatose 6-phosphate <=> D-Tagatose 1,6-bisphosphate. D-Tagatose 6-phosphate + ATP <=> D-Tagatose 1,6-bisphosphate + ADP (R03236, EC 2.7.1.11). Catalysed by 6-phosphofructokinase 1: SOTONIA3_00212.
- D-Tagatose 6-phosphate <=> D-Tagatose 1,6-bisphosphate. CTP + D-Tagatose 6-phosphate <=> CDP + D-Tagatose 1,6-bisphosphate (R03237, EC 2.7.1.11). Catalysed by 6-phosphofructokinase 1: SOTONIA3_00212.
- D-Tagatose 6-phosphate <=> D-Tagatose 1,6-bisphosphate. UTP + D-Tagatose 6-phosphate <=> UDP + D-Tagatose 1,6-bisphosphate (R03238, EC 2.7.1.11). Catalysed by 6-phosphofructokinase 1: SOTONIA3_00212.
- D-Tagatose 6-phosphate <=> D-Tagatose 1,6-bisphosphate. ITP + D-Tagatose 6-phosphate <=> IDP + D-Tagatose 1,6-bisphosphate (R03239, EC 2.7.1.11). Catalysed by 6-phosphofructokinase 1: SOTONIA3_00212.
- 3'-Phosphoadenylyl sulfate <=> Adenylyl sulfate. 3'-Phosphoadenylyl sulfate + H2O <=> Adenylyl sulfate + Orthophosphate (R00508, EC 3.1.3.7). Catalysed by 3'(2'), 5'-bisphosphate nucleotidase: SOTONIA3_00830.
- sn-Glycerol 3-phosphate <=> Glycerone phosphate. sn-Glycerol 3-phosphate + NAD+ <=> Glycerone phosphate + NADH + H+ (R00842, EC 1.1.1.94). Catalysed by glycerol-3-phosphate dehydrogenase (NAD(P)+): SOTONIA3_00762.
- sn-Glycerol 3-phosphate <=> Glycerone phosphate. sn-Glycerol 3-phosphate + NADP+ <=> Glycerone phosphate + NADPH + H+ (R00844, EC 1.1.1.94). Catalysed by glycerol-3-phosphate dehydrogenase (NAD(P)+): SOTONIA3_00762.
- CDP-diacylglycerol <=> Phosphatidylglycerophosphate. CDP-diacylglycerol + sn-Glycerol 3-phosphate <=> CMP + Phosphatidylglycerophosphate (R01801, EC 2.7.8.5). Catalysed by CDP-diacylglycerol---glycerol-3-phosphate 3-phosphatidyltransferase: SOTONIA3_00528, SOTONIA3_00852.
- D-Glucose 6-phosphate <=> D-Fructose 6-phosphate (R00771, EC 5.3.1.9). Catalysed by glucose-6-phosphate isomerase: SOTONIA3_00398.
- Cys-Gly <=> Glycine + L-Cysteine. Cys-Gly + H2O <=> L-Cysteine + Glycine (R00899, EC 3.4.11.1). Catalysed by leucyl aminopeptidase: SOTONIA3_00047.
- R-S-Cysteinylglycine <=> S-Substituted L-cysteine. R-S-Cysteinylglycine + H2O <=> S-Substituted L-cysteine + Glycine (R04951, EC 3.4.11.1). Catalysed by leucyl aminopeptidase: SOTONIA3_00047.
- ITP <=> IMP. ITP + H2O <=> IMP + Diphosphate (R00720, EC 3.6.1.66). Catalysed by XTP/dITP diphosphohydrolase: SOTONIA3_00644.
- ITP <=> IDP. ATP + IDP <=> ADP + ITP (R00722, EC 2.7.4.6). Catalysed by nucleoside-diphosphate kinase: SOTONIA3_00533.
- Acyl-[acyl-carrier protein] <=> trans-2,3-Dehydroacyl-[acyl-carrier protein]. Acyl-[acyl-carrier protein] + NADP+ <=> trans-2,3-Dehydroacyl-[acyl-carrier protein] + NADPH + H+ (R01404, EC 1.3.1.10). Catalysed by enoyl-[acyl-carrier protein] reductase I: SOTONIA3_00106.
- Deoxycytidine <=> dCMP. dCMP + H2O <=> Deoxycytidine + Orthophosphate (R01664, EC 3.1.3.5). Catalysed by 5'/3'-nucleotidase: SOTONIA3_00227.
- Nicotinamide-beta-riboside <=> Nicotinamide D-ribonucleotide. Nicotinamide D-ribonucleotide + H2O <=> Nicotinamide-beta-riboside + Orthophosphate (R02323, EC 3.1.3.5). Catalysed by 5'/3'-nucleotidase: SOTONIA3_00227.
- Deoxyuridine <=> dUMP. dUMP + H2O <=> Deoxyuridine + Orthophosphate (R02102, EC 3.1.3.5). Catalysed by 5'/3'-nucleotidase: SOTONIA3_00227.
- beta-D-Fructose 6-phosphate <=> alpha-D-Glucose 6-phosphate. alpha-D-Glucose 6-phosphate <=> beta-D-Fructose 6-phosphate (R02740, EC 5.3.1.9). Catalysed by glucose-6-phosphate isomerase: SOTONIA3_00398.
- 3-Oxoacyl-[acyl-carrier protein] <=> (3R)-3-Hydroxyacyl-[acyl-carrier protein]. (3R)-3-Hydroxyacyl-[acyl-carrier protein] + NADP+ <=> 3-Oxoacyl-[acyl-carrier protein] + NADPH + H+ (R02767, EC 1.1.1.100). Catalysed by 3-oxoacyl-[acyl-carrier protein] reductase: SOTONIA3_00248.
- (3R)-3-Hydroxyacyl-[acyl-carrier protein] <=> trans-2,3-Dehydroacyl-[acyl-carrier protein]. (3R)-3-Hydroxyacyl-[acyl-carrier protein] <=> trans-2,3-Dehydroacyl-[acyl-carrier protein] + H2O (R10208, EC 4.2.1.59). Catalysed by 3-hydroxyacyl-[acyl-carrier-protein] dehydratase: SOTONIA3_00566.
- UDP-N-acetylmuramoyl-L-alanine <=> UDP-N-acetylmuramoyl-L-alanyl-D-glutamate. ATP + UDP-N-acetylmuramoyl-L-alanine + D-Glutamate <=> ADP + Orthophosphate + UDP-N-acetylmuramoyl-L-alanyl-D-glutamate (R02783, EC 6.3.2.9). Catalysed by UDP-N-acetylmuramoylalanine--D-glutamate ligase: SOTONIA3_00814.
- UDP-N-acetylmuramoyl-L-alanyl-gamma-D-glutamyl-L-lysine <=> UDPMurNAc(oyl-L-Ala-D-gamma-Glu-L-Lys-D-Ala-D-Ala). ATP + UDP-N-acetylmuramoyl-L-alanyl-gamma-D-glutamyl-L-lysine + D-Alanyl-D-alanine <=> ADP + Orthophosphate + UDPMurNAc(oyl-L-Ala-D-gamma-Glu-L-Lys-D-Ala-D-Ala) (R04573, EC 6.3.2.10). Catalysed by UDP-N-acetylmuramoyl-tripeptide--D-alanyl-D-alanine ligase: SOTONIA3_00812.
- UDPMurNAc(oyl-L-Ala-D-gamma-Glu-L-Lys-D-Ala-D-Ala) <=> MurAc(oyl-L-Ala-D-gamma-Glu-L-Lys-D-Ala-D-Ala)-diphospho-undecaprenol. UDPMurNAc(oyl-L-Ala-D-gamma-Glu-L-Lys-D-Ala-D-Ala) + di-trans,poly-cis-Undecaprenyl phosphate <=> UMP + MurAc(oyl-L-Ala-D-gamma-Glu-L-Lys-D-Ala-D-Ala)-diphospho-undecaprenol (R05629, EC 2.7.8.13). Catalysed by phospho-N-acetylmuramoyl-pentapeptide-transferase: SOTONIA3_00813.
- MurAc(oyl-L-Ala-D-gamma-Glu-L-Lys-D-Ala-D-Ala)-diphospho-undecaprenol <=> Undecaprenyl-diphospho-N-acetylmuramoyl-(N-acetylglucosamine)-L-alanyl-gamma-D-glutamyl-L-lysyl-D-alanyl-D-alanine. MurAc(oyl-L-Ala-D-gamma-Glu-L-Lys-D-Ala-D-Ala)-diphospho-undecaprenol + UDP-N-acetyl-alpha-D-glucosamine <=> Undecaprenyl-diphospho-N-acetylmuramoyl-(N-acetylglucosamine)-L-alanyl-gamma-D-glutamyl-L-lysyl-D-alanyl-D-alanine + UDP (R05662, EC 2.4.1.227). Catalysed by UDP-N-acetylglucosamine--N-acetylmuramyl-(pentapeptide) pyrophosphoryl-undecaprenol N-acetylglucosamine transferase: SOTONIA3_00817.
- XTP <=> Xanthosine 5'-phosphate. XTP + H2O <=> Xanthosine 5'-phosphate + Diphosphate (R02720, EC 3.6.1.66). Catalysed by XTP/dITP diphosphohydrolase: SOTONIA3_00644.
- 3'-AMP <=> Adenosine. 3'-AMP + H2O <=> Adenosine + Orthophosphate (R01562, EC 3.1.3.6). Catalysed by 5'/3'-nucleotidase: SOTONIA3_00227.
- 3'-UMP <=> Uridine. 3'-UMP + H2O <=> Uridine + Orthophosphate (R01877, EC 3.1.3.6). Catalysed by 5'/3'-nucleotidase: SOTONIA3_00227.
- L-Selenocysteine <=> L-Alanine + Hydrogen selenide. L-Selenocysteine + Reduced acceptor <=> Hydrogen selenide + L-Alanine + Acceptor (R03599, EC 4.4.1.16). Catalysed by cysteine desulfurase / selenocysteine lyase: SOTONIA3_00734.
- Glutaminyl-tRNA <=> L-Glutamyl-tRNA(Gln). Glutaminyl-tRNA + L-Glutamate + Orthophosphate + ADP <=> L-Glutamyl-tRNA(Gln) + L-Glutamine + ATP + H2O (R03905, EC 6.3.5.7). Catalysed by aspartyl-tRNA(Asn)/glutamyl-tRNA(Gln) amidotransferase subunit A: SOTONIA3_00004; aspartyl-tRNA(Asn)/glutamyl-tRNA(Gln) amidotransferase subunit B: SOTONIA3_00005; aspartyl-tRNA(Asn)/glutamyl-tRNA(Gln) amidotransferase subunit C: SOTONIA3_00003.
- 3'-CMP <=> Cytidine. 3'-CMP + H2O <=> Cytidine + Orthophosphate (R02370, EC 3.1.3.6). Catalysed by 5'/3'-nucleotidase: SOTONIA3_00227.
- L-Selenomethionine <=> Selenomethionyl-tRNA(Met). ATP + L-Selenomethionine + tRNA(Met) <=> AMP + Diphosphate + Selenomethionyl-tRNA(Met) (R04773, EC 6.1.1.10). Catalysed by methionyl-tRNA synthetase: SOTONIA3_00034.
- Guanosine 3'-phosphate <=> Guanosine. Guanosine 3'-phosphate + H2O <=> Guanosine + Orthophosphate (R02148, EC 3.1.3.6). Catalysed by 5'/3'-nucleotidase: SOTONIA3_00227.
- (R)-Lipoate <=> Lipoyl-AMP. ATP + (R)-Lipoate <=> Diphosphate + Lipoyl-AMP (R07770, EC 6.3.1.20). Catalysed by lipoate---protein ligase: SOTONIA3_00296, SOTONIA3_00532.
- (R)-Lipoate <=> Enzyme N6-(lipoyl)lysine. ATP + (R)-Lipoate + [Lipoyl-carrier protein]-L-lysine <=> Protein N6-(lipoyl)lysine + AMP + Diphosphate (R11143, EC 6.3.1.20). Catalysed by lipoate---protein ligase: SOTONIA3_00296, SOTONIA3_00532.
- H. pylori KDO2-lipid IVA <=> Stearoyl-KDO2-lipid IVA. Octadecanoyl-[acyl-carrier protein] + H. pylori KDO2-lipid IVA <=> Stearoyl-KDO2-lipid IVA + Acyl-carrier protein (R12193, EC 2.3.1.-). Catalysed by Kdo2-lipid IVA lauroyltransferase/acyltransferase: SOTONIA3_00011.
- Acyl-[acyl-carrier protein] <=> Acyl phosphate. Acyl-[acyl-carrier protein] + Orthophosphate <=> Acyl phosphate + Acyl-carrier protein (R12240, EC 2.3.1.274). Catalysed by phosphate acyltransferase: SOTONIA3_00868.
- (R)-Lipoate <=> Lipoylprotein. ATP + (R)-Lipoate + Glycine cleavage system H <=> Lipoylprotein + AMP + Diphosphate (R12433, EC 6.3.1.20). Catalysed by lipoate---protein ligase: SOTONIA3_00296, SOTONIA3_00532.
- Dihydrolipoate <=> Dihydrolipoyl-AMP. ATP + Dihydrolipoate <=> Dihydrolipoyl-AMP + Diphosphate (R12434). Catalysed by lipoate---protein ligase: SOTONIA3_00296, SOTONIA3_00532.
- Acyl-[acyl-carrier protein] + Malonyl-[acyl-carrier protein] <=> 3-Oxoacyl-[acyl-carrier protein] + CO2 + Acyl-carrier protein (R02768, EC 2.3.1.179). Catalysed by 3-oxoacyl-[acyl-carrier-protein] synthase II: SOTONIA3_00826.

## Other genes on the map
- SOTONIA3_00319: V-type ATP synthase subunit A [K02117; EC 7.1.2.2, 7.2.2.1]
- SOTONIA3_00318: V-type ATP synthase subunit B [K02118]
- SOTONIA3_00317: V-type ATP synthase subunit D [K02120]
- SOTONIA3_00321: V-type ATP synthase subunit E [K02121]
- SOTONIA3_00316: V-type ATP synthase subunit I [K02123]
- SOTONIA3_00315: V-type ATP synthase subunit K [K02124]
- SOTONIA3_00281: peptidoglycan synthase FtsI [K03587; EC 3.4.16.4]
- SOTONIA3_00586: D-alanyl-D-alanine carboxypeptidase fraction C [K07258; EC 3.4.16.4]

## Modules complete in this genome
- Shikimate pathway, phosphoenolpyruvate + erythrose-4P => chorismate (M00022)
- Pyrimidine ribonucleotide biosynthesis, UMP => UDP/UTP,CDP/CTP (M00052)
- Deoxyribonucleotide biosynthesis, ADP/GDP/CDP/UDP => dATP/dGTP/dCTP/dUTP (M00053)
- Citrate cycle, second carbon oxidation, 2-oxoglutarate => oxaloacetate (M00011)
- Glycolysis, core module involving three-carbon compounds (M00002)
- Pentose phosphate pathway (Pentose phosphate cycle) (M00004)
- Pentose phosphate pathway, oxidative phase, glucose-6P => ribulose-5P (M00006)
- Pentose phosphate pathway, non-oxidative phase, fructose-6P => ribose-5P (M00007)
- Heme biosynthesis, plants and bacteria, glutamate => heme (M00121)
- Fatty acid biosynthesis, initiation (M00082)
- Fatty acid biosynthesis, elongation (M00083)
- Pyruvate oxidation, pyruvate => acetyl-CoA (M00307)
- Phosphatidylethanolamine (PE) biosynthesis, PA => PS => PE (M00093)
- Tetrahydrofolate biosynthesis, mediated by ribA and trpF, GTP => THF (M00840)
- Glycogen biosynthesis, glucose-1P => glycogen/starch (M00854)
- UDP-GlcNAc biosynthesis, prokaryotes, Fru-6P => UDP-GlcNAc (M00909)
- UDP-MurNAc biosynthesis, Fru-6P => UDP-MurNAc (M00995)

## Related pathways
- Glycolysis / Gluconeogenesis; Citrate cycle (TCA cycle); Pentose phosphate pathway; Fructose and mannose metabolism; Fatty acid biosynthesis; Ubiquinone and other terpenoid-quinone biosynthesis; Oxidative phosphorylation; Purine metabolism; Pyrimidine metabolism; Alanine, aspartate and glutamate metabolism; Glycine, serine and threonine metabolism; Monobactam biosynthesis; Cysteine and methionine metabolism; Valine, leucine and isoleucine degradation; Valine, leucine and isoleucine biosynthesis; Lysine biosynthesis; Lysine degradation; Arginine and proline metabolism; Phenylalanine, tyrosine and tryptophan biosynthesis; Selenocompound metabolism; D-Amino acid metabolism; Glutathione metabolism; Starch and sucrose metabolism; Amino sugar and nucleotide sugar metabolism; Lipopolysaccharide biosynthesis; O-Antigen nucleotide sugar biosynthesis; Peptidoglycan biosynthesis; Glycerolipid metabolism; Glycerophospholipid metabolism; Pyruvate metabolism; Glyoxylate and dicarboxylate metabolism; Propanoate metabolism; One carbon pool by folate; Methane metabolism; Carbon fixation by Calvin cycle; Other carbon fixation pathways; Thiamine metabolism; Riboflavin metabolism; Nicotinate and nicotinamide metabolism; Pantothenate and CoA biosynthesis; Biotin metabolism; Lipoic acid metabolism; Folate biosynthesis; Porphyrin metabolism; Terpenoid backbone biosynthesis; Sulfur metabolism
